Metabolism of other amino acids in Homo sapiens
Subsystem of model (SysBioChalmers/EnzymeConstrained_humanModels), a genome-scale metabolic model of Homo sapiens. It holds 14 reactions and 18 genes.

reaction | equation | compartment | EC | gene rule | PMID
HMR_7128 | ATP + H+ + selenate => adenylylselenate + PPi | cytosol | 2.7.7.4 | PAPSS1 or PAPSS2 | -
HMR_7129 | adenylylselenate + ATP => 3-phosphoadenylylselenate + ADP + H+ | cytosol | 2.7.1.25 | PAPSS1 or PAPSS2 | -
HMR_7130 | 3-phosphoadenylylselenate + NADPH => H+ + NADP+ + PAP + selenite | cytosol | - | - | -
HMR_7131 | 4 H+ + 3 NADPH + selenite <=> 3 H2O + 3 NADP+ + selenide | cytosol | 1.8.1.9 | TXNRD2 or TXNRD3 or TXNRD1 | -
HMR_7133 | alanine + H+ + pyridoxal-phosphate + selenide <=> pyridoxine-phosphate + selenocysteine | cytosol | 4.4.1.16 | SCLY | -
HMR_7134 | H2O + selenocystathionine <=> 2-oxobutyrate + H+ + NH3 + selenocysteine | cytosol | 4.4.1.1 | CTH | -
HMR_7137 | H2O + selenomethionine <=> 2-oxobutyrate + H+ + methaneselenol + NH3 | cytosol | 4.4.1.1 | CTH | -
HMR_7140 | H+ + SAH + se-methyl-L-selenocysteine <=> SAM + selenocysteine | cytosol | 2.1.1.9 | - | -
HMR_7135 | H2O + selenocystathionine => selenohomocysteine + serine | cytosol | 4.2.1.22 | CBS | -
HMR_7136 | H2O + se-adenosyl-L-selenohomocysteine <=> adenosine + selenohomocysteine | cytosol | 3.3.1.1 | AHCY or AHCYL2 or AHCYL1 | -
HMR_7138 | H+ + NADPH + O2 + selenomethionine => H2O + NADP+ + selenomethionine-se-oxide | cytosol | 1.14.13.8 | FMO4 | 17173378, 15037206
HMR_7139 | ATP + H2O + selenomethionine <=> Pi + PPi + se-adenosylselenomethionine | cytosol | 2.5.1.6 | MAT2B or MAT2A | -
HMR_7141 | H2O + se-methyl-L-selenocysteine => H+ + methaneselenol + NH3 + pyruvate | cytosol | 4.4.1.16 | SCLY | -
HMR_8640 | DNA + se-adenosylselenomethionine => DNA-5-methylcytosine + H+ + se-adenosyl-L-selenohomocysteine | nucleus | 2.1.1.37 | (DNMT3B and DNMT1) or TRDMT1 or DNMT3A | -

Genes: PAPSS1, PAPSS2, TXNRD2, TXNRD3, TXNRD1, SCLY, CTH, CBS, AHCY, AHCYL2, AHCYL1, FMO4, MAT2B, MAT2A, DNMT3B, DNMT1, TRDMT1, DNMT3A